One subsystem of Model_iJN678 (Doeme/ISB18), a genome-scale metabolic model of Synechocystis sp. PCC 6803: 3 reactions and 5 genes.

1. Acetolactate synthase, EC 2.2.1.6
   H+ + 2 Pyruvate => CO2 + (S)-2-Acetolactate  (cytosol)
   Genes: sll1981 and slr2088 and sll0065

2. Glutamate Decarboxylase, EC 4.1.1.15
   H+ + L-Glutamate => CO2 + 4-Aminobutanoate  (cytosol)
   Genes: sll1641

3. SSALyr, EC 1.2.1.16
   H2O + Nicotinamide adenine dinucleotide phosphate + Succinic semialdehyde <=> 2 H+ + Nicotinamide adenine dinucleotide phosphate - reduced + Succinate  (cytosol)
   Genes: slr0370

Genes: sll1981, slr2088, sll0065, sll1641, slr0370

Subsystem: C5-Branched dibasic acid metabolism